2016_01_15_wt_biomass_reduction (marichards/methanococcus): Menaquinone and Phylloquinone Biosynthesis
Organism: an organism or community that the file does not name
7 reactions.

1. O-succinylbenzoate-CoA synthase, EC 4.2.1.-, 4.2.1.113
   H2O + Succinylbenzoate <-> SHCHC  (cytosol)

2. O-Succinylbenzoate:CoA ligase (AMP-forming), EC 6.2.1.26
   H+ + CoA + ATP + Succinylbenzoate <-> PPi + AMP + Succinylbenzoyl-CoA  (cytosol)

3. rxn05024, EC 4.1.3.36
   H+ + Succinylbenzoyl-CoA -> H2O + 1,4-Dihydroxy-2-naphthoyl-CoA  (cytosol)

4. Chorismate hydroxymutase, EC 5.4.4.2, 5.4.99.6
   Chorismate <-> Isochorismate  (cytosol)

5. 2-succinyl-5-enolpyruvyl-6-hydroxy-3-cyclohexene-1-carboxylate, EC 2.2.1.9
   H+ + 2-Oxoglutarate + Isochorismate -> CO2 + 2-Succinyl-5-enolpyruvyl-6-hydroxy-3-cyclohexene-1-carboxylate  (cytosol)

6. 2-succinyl-6-hydroxy-2,4-cyclohexadiene-1-carboxylate synthase, EC 4.2.99.20
   2-Succinyl-5-enolpyruvyl-6-hydroxy-3-cyclohexene-1-carboxylate -> Pyruvate + SHCHC  (cytosol)

7. O-Succinylbenzoyl-CoA 1,4-dihydroxy-2-naphthoate-lyase, EC 4.1.3.36
   CoA + 1-4-Dihydroxy-2-naphthoate -> Succinylbenzoyl-CoA  (cytosol)